Gut microbiome atlas model msp_1344c: Reactions with no subsystem (part 1 of 2)
Organism: Bacteroides acidifaciens (metagenomic species pangenome msp_1344c)
364 reactions.

1. CoA:NAD+ oxidoreductase, EC 1.8.1.14
   NADH + H+ + CoA-disulfide → NAD + 2 CoA  (cytosol)

2. Triphosphate phosphohydrolase, EC 3.6.1.25, 3.6.1.1
   Phosphate + PPi → H2O + Triphosphate  (cytosol)

3. ATP:polyphosphate phosphotransferase, EC 2.7.4.1
   ADP + H+ + Triphosphate → ATP + PPi  (cytosol)

4. Adenosine 3',5'-bisphosphate 3'(2')-phosphohydrolase, EC 3.1.3.7
   H2O + Adenosine 3-5-bisphosphate → Phosphate + AMP + H+  (cytosol)

5. Acetyl-CoA:glycine C-acetyltransferase, EC 2.3.1.29
   CoA + 2-Amino-acetoacetate → Acetyl-CoA + Glycine  (cytosol)

6. Acetyl-CoA:citrate CoA-transferase, EC 2.8.3.10
   Acetyl-CoA + Citrate ⇌ Acetate + (3S)-Citryl-CoA  (cytosol)

7. Acetyl-CoA:chloramphenicol O3-acetyltransferase, EC 2.3.1.28
   Acetyl-CoA + Chloramphenicol → CoA + Chloramphenicol 3-acetate  (cytosol)

8. Acetyl-CoA:carbon-dioxide ligase (ADP-forming), EC 6.4.1.2
   Acetyl-CoA + Carboxybiotin-carboxyl-carrier protein → Malonyl-CoA + Holo-[carboxylase]  (cytosol)

9. Biomass_Bacteria
   54.613 H2O + 59.98 ATP + 0.001787 NAD + 4.5e-05 NADH + 0.000335 NADPH + 0.000112 NADP + 0.000168 CoA + 0.01128 NH3 + 0.000223 FAD + 0.000223 Pyridoxal phosphate + 0.000223 S-Adenosyl-L-methionine + 0.000279 Acetyl-CoA + 0.2557 L-Glutamate + 0.000223 Heme + 0.003008 Mn2+ + 0.5953 Glycine + 0.003008 Zn2+ + 0.4991 L-Alanine + 0.2091 GTP + 0.3334 L-Lysine + 0.2342 L-Aspartate + 0.000223 GSH + 0.00376 Sulfate + 0.2874 L-Arginine + 0.1298 CTP + 0.2557 L-Glutamine + 0.2097 L-Serine + 0.000223 TPP + 0.003008 Cu2+ + 0.1493 L-Methionine + 0.1401 UTP + 0.004512 Ca2+ + 0.05523 L-Tryptophan + 0.18 L-Phenylalanine + 0.134 L-Tyrosine + 3.1e-05 Malonyl-CoA + 9.8e-05 Succinyl-CoA + 0.08899 L-Cysteine + 0.000223 Tetrahydrofolate + 0.004512 Cl- + 0.4378 L-Leucine + 0.02481 dATP + 0.03327 Putrescine + 0.0921 L-Histidine + 0.000223 5-10-Methylenetetrahydrofolate + 0.2148 L-Proline + 0.2342 L-Asparagine + 0.003008 Co2+ + 0.4119 L-Valine + 0.2465 L-Threonine + 0.000223 10-Formyltetrahydrofolate + 0.000223 Chorismate + 0.000223 Riboflavin + 0.02561 dGTP + 0.007519 Mg + 0.006744 Spermidine + 0.2823 L-Isoleucine + 0.000223 5-Methyltetrahydrofolate + 0.02561 dCTP + 0.02481 TTP + 0.000223 Siroheme + 5.5e-05 Bactoprenyl diphosphate + 0.006767 Fe2+ + 0.006767 fe3 + 0.001345 two linked disacharide tripeptide murein units (uncrosslinked, middle of chain) + 0.000605 two disacharide linked murein units, tripeptide crosslinked tetrapeptide (A2pm->D-ala) (middle of chain) + 0.005381 two linked disacharide tetrapeptide murein units (uncrosslinked, middle of chain) + 0.005448 two disacharide linked murein units, tetrapeptide corsslinked tetrapeptide (A2pm->D-ala) (middle of chain) + 0.000673 three disacharide linked murein units (tetrapeptide crosslinked tetrapeptide (A2pm->D-ala) & tetrapeptide corsslinked tetrapeptide (A2pm->D-ala)) (middle of chain) → 59.81 ADP + 58.8062 Phosphate + 0.7498 PPi + 59.81 H+ + Biomass  (cytosol)

10. Spermidine acetyltransferase (N8), EC 2.3.1.57
   Acetyl-CoA + Spermidine → CoA + H+ + N8-Acetylspermidine  (cytosol)

11. Spermidine acetyltransferase (spermine), EC 2.3.1.57
   2 Acetyl-CoA + Spermine → 2 CoA + 2 H+ + N1,N12-Diacetylspermine  (cytosol)

12. glycine-cleavage complex (lipoamide), mitochondrial, EC 1.4.4.2
   Glycine + H+ + Lipoamide ⇌ CO2 + S-aminomethyldihydrolipoamide  (cytosol)

13. thiazole phosphate synthesis (xylulose 5-phosphate), yeast-specific
   Glycine + H+ + L-Cysteine + D-Xylulose5-phosphate + O-Acetyl-L-homoserine → 3 H2O + CO2 + NH3 + Pyruvate + Acetate + GABA + 4-Methyl-5--2-phosphoethyl-thiazole  (cytosol)

14. Cystathionine L-homocysteine-lyase (deaminating), EC 4.4.1.8
   H2O + Cystathionine ⇌ NH3 + Pyruvate + Homocysteine  (cytosol)

15. 2-Acetolactate pyruvate-lyase (carboxylating), EC 2.2.1.6
   TPP + ALCTT ⇌ Pyruvate + 2-Hydroxyethyl-ThPP  (cytosol)

16. rxn90004, EC 2.7.1.40
   Pyruvate + dCTP ⇌ Phosphoenolpyruvate + dCDP  (cytosol)

17. CTP:pyruvate O2-phosphotransferase, EC 2.7.1.40
   Phosphoenolpyruvate + CDP → Pyruvate + CTP  (cytosol)

18. rxn90005, EC 2.7.1.40
   Pyruvate + TTP ⇌ Phosphoenolpyruvate + dTDP  (cytosol)

19. UTP:pyruvate O2-phosphotransferase, EC 2.7.1.40
   UDP + Phosphoenolpyruvate → Pyruvate + UTP  (cytosol)

20. UTP:D-fructose-6-phosphate 1-phosphotransferase, EC 2.7.1.11
   UTP + D-fructose-6-phosphate → UDP + D-fructose-1,6-bisphosphate  (cytosol)

21. UTP:Sedoheptulose 7-phosphate 1-phosphotransferase, EC 2.7.1.11
   UTP + Sedoheptulose7-phosphate → UDP + Sedoheptulose 1,7-bisphosphate  (cytosol)

22. ITP:pyruvate O2-phosphotransferase, EC 2.7.1.40
   Phosphoenolpyruvate + IDP → Pyruvate + ITP  (cytosol)

23. ITP:D-fructose-6-phosphate 1-phosphotransferase, EC 2.7.1.11
   ITP + D-fructose-6-phosphate → IDP + D-fructose-1,6-bisphosphate  (cytosol)

24. ITP:Sedoheptulose 7-phosphate 1-phosphotransferase, EC 2.7.1.11
   ITP + Sedoheptulose7-phosphate → IDP + Sedoheptulose 1,7-bisphosphate  (cytosol)

25. CTP:D-fructose-6-phosphate 1-phosphotransferase, EC 2.7.1.11
   CTP + D-fructose-6-phosphate → CDP + D-fructose-1,6-bisphosphate  (cytosol)

26. CTP:Sedoheptulose 7-phosphate 1-phosphotransferase, EC 2.7.1.11
   CTP + Sedoheptulose7-phosphate → CDP + Sedoheptulose 1,7-bisphosphate  (cytosol)

27. ribonucleoside-triphosphate reductase (CTP) (flavodoxin)
   CTP + flavodoxin (reduced) ⇌ H2O + dCTP + flavodoxin (oxidized)  (cytosol)

28. flavodoxin reductase (NADPH), EC 1.18.1.2
   NADPH + H+ + flavodoxin (oxidized) ⇌ NADP + flavodoxin (reduced)  (cytosol)

29. ribonucleoside-triphosphate reductase (ATP) (flavodoxin)
   ATP + flavodoxin (reduced) ⇌ H2O + dATP + flavodoxin (oxidized)  (cytosol)

30. mevalonate kinase (ctp), EC 2.7.1.36
   CTP + Mevalonic acid → CDP + 5-phosphomevalonate  (cytosol)

31. phosphopantothenate-cysteine ligase, EC 6.3.2.5
   CTP + L-Cysteine + 4-phosphopantothenate → Phosphate + H+ + CDP + (R)-4'-Phosphopantothenoyl-L-cysteine  (cytosol)

32. (S)-2-Aceto-2-hydroxybutanoate pyruvate-lyase (carboxylating), EC 2.2.1.6
   2-Oxobutyrate + 2-Hydroxyethyl-ThPP → TPP + 2-Aceto-2-hydroxybutanoate  (cytosol)

33. D-xylulose-5-phosphate:thiamin diphosphate, EC 2.2.1.1, 2.2.1.3
   TPP + D-Xylulose5-phosphate ⇌ Glyceraldehyde3-phosphate + 2-(1,2-Dihydroxyethyl)-TPP  (cytosol)

34. D-Sedoheptulose-7-phosphate:thiamin diphosphate, EC 2.2.1.1
   TPP + Sedoheptulose7-phosphate ⇌ ribose-5-phosphate + 2-(1,2-Dihydroxyethyl)-TPP  (cytosol)

35. thiamin diphosphatase, extracellular, EC 3.1.3.2
   2 H2O + TPP → 2 Phosphate + 2 H+ + Thiamin  (cytosol)

36. D-Glucose-6-phosphate ketol-isomerase, EC 5.3.1.9
   D-glucose-6-phosphate ⇌ D-fructose-6-phosphate  (cytosol)

37. Pyrophosphate:D-fructose-6-phosphate 1-phosphotransferase, EC 2.7.1.90
   PPi + D-fructose-6-phosphate → Phosphate + H+ + D-fructose-1,6-bisphosphate  (cytosol)

38. Glycerone phosphate phosphohydrolase (alkaline optimum), EC 3.1.3.1
   H2O + Glycerone-phosphate → Phosphate + H+ + Glycerone  (cytosol)

39. Phenol sulfate sulfohydrolase, EC 3.1.6.1
   H2O + Arylsulfate → Sulfate + H+ + Phenol  (cytosol)

40. Sulfate adenyltransferase, EC 2.7.7.4
   H2O + ATP + GTP + Sulfate → Phosphate + PPi + GDP + APS  (cytosol)

41. S-(5-deoxy-D-ribos-5-yl)-L-homocysteine homocysteine-lyase, EC 4.4.1.21
   H2O + S-Ribosylhomocysteine → D-Ribose + Homocysteine  (cytosol)

42. Lactose 6-phosphate galactohydrolase, EC 3.2.1.23
   H2O + Lactose-6-phosphate → Phosphate + H+ + LACT  (cytosol)

43. Lactose galactohydrolase, EC 3.2.1.108, 3.2.1.23
   H2O + LACT → D-Glucose + Galactose  (cytosol)

44. Amylomaltase (maltohexaose), EC 2.4.1.25
   Maltose + Maltohexaose ⇌ D-Glucose + Maltoheptaose  (cytosol)

45. Glucokinase, EC 2.7.1.2
   ATP + D-Glucose → ADP + beta-D-Glucose 6-phosphate  (cytosol)

46. beta-glucosidase (methyl-alpha-D-glucoside), EC 3.2.1.21
   H2O + alpha-Methyl-D-glucoside ⇌ D-Glucose + Methanol  (cytosol)

47. beta-glucosidase, EC 3.2.1.21
   H2O + beta-Methylglucoside ⇌ D-Glucose + Methanol  (cytosol)

48. Dihydrolipoamide:NAD+ oxidoreductase, EC 1.8.1.4
   NAD + Dihydrolipoamide ⇌ NADH + H+ + Lipoamide  (cytosol)

49. Isomaltose 6-alpha-D-glucanohydrolase, EC 3.2.1.10
   H2O + Brachiose → 2 D-Glucose  (cytosol)

50. N-Acyl-O-acetylneuraminate O-acetylesterase, EC 3.1.1.53
   H2O + N-Acetyl-O-acetylneuraminate → Acetate + H+ + Neu5Ac  (cytosol)

51. N-Sulfo-D-glucosamine sulfohydrolase, EC 3.10.1.1
   H2O + N-Sulfo-D-glucosamine → Sulfate + GLUM  (cytosol)

52. Shikimate:NADP+ 5-oxidoreductase, EC 1.1.1.25
   NADPH + H+ + 5-Dehydroshikimate → NADP + Shikimate  (cytosol)

53. 2-Acyl-sn-glycero-3-phosphocholine acylhydrolase, EC 3.1.1.5
   H2O + 3-Lysolecithin → Carboxylic acid + H+ + Glycerophosphocholine  (cytosol)

54. D-O-Phosphoserine phosphohydrolase, EC 3.1.3.3
   H2O + D-O-Phosphoserine → Phosphate + H+ + D-Serine  (cytosol)

55. dTDPglucose 4-epimerase, EC 5.1.3.2
   dTDPglucose ⇌ dTDP-galactose  (cytosol)

56. 2-Acetolactate methylmutase, EC 5.4.99.3, 1.1.1.86
   2-Oxo-3-hydroxyisovalerate → ALCTT  (cytosol)

57. 3'-Ribonucleotide phosphohydrolase, EC 3.1.3.6
   H2O + 3'-Ribonucleotide → Phosphate + H+ + Ribonucleoside  (cytosol)

58. Nucleoside-2',3'-cyclic-phosphate 3'-nucleotidohydrolase, EC 3.1.4.16
   H2O + 2',3'-Cyclic nucleotide → Nucleoside 3'-phosphate  (cytosol)

59. Galactosylglycerol galactohydrolase, EC 3.2.1.23
   H2O + Galactosylglycerol → Glycerol + Galactose  (cytosol)

60. (S,S)-Butane-2,3-diol:NAD+ oxidoreductase, EC 1.1.1.76
   NAD + (S,S)-2,3-Butanediol ⇌ NADH + H+ + (S)-Acetoin  (cytosol)

61. S-Adenosyl-L-methionine:uroporphyrin-III C-methyltransferase, EC 2.1.1.107
   2 S-Adenosyl-L-methionine + 2 H+ + Uroporphyrin III ⇌ 2 S-Adenosyl-homocysteine + Sirohydrochlorin  (cytosol)

62. uroporphyrinogen methyltransferase, EC 2.1.1.107
   2 S-Adenosyl-L-methionine + UroporphyrinogenIII ⇌ 2 S-Adenosyl-homocysteine + 4 H+ + Sirohydrochlorin  (cytosol)

63. sirohydrochlorin ferrochelatase
   Fe2+ + Sirohydrochlorin ⇌ 2 H+ + Siroheme  (cytosol)

64. Digalactosylceramide galactohydrolase, EC 3.2.1.22
   H2O + Digalactosylceramide → Galactose + Cerebroside  (cytosol)

65. L-Glutaminyl-peptide gamma-gluramyltransferase (cyclizing), EC 2.3.2.5
   H+ + L-Glutaminyl-peptide → NH3 + 5-Oxoprolyl-peptide  (cytosol)

66. N-Acetylmuramoyl-Ala amidohydrolase, EC 3.5.1.28
   H2O + N-Acetylmuramoyl-Ala ⇌ L-Alanine + N-Acetyl-D-muramoate  (cytosol)

67. N-Acetylmuramoyl-Ala amidohydrolase, EC 3.5.1.28
   H2O + N-Acetylmuramoyl-Ala ⇌ L-Alanine + N-Acetylmuramate  (cytosol)

68. O-Succinylbenzoyl-CoA 1,4-dihydroxy-2-naphthoate-lyase, EC 4.1.3.36
   Succinylbenzoyl-CoA → CoA + 1-4-Dihydroxy-2-naphthoate  (cytosol)

69. Trihexosylceramide N-acetylhexosaminohydrolase, EC 3.2.1.52
   H2O + Globoside → N-Acetyl-D-chondrosamine + Trihexosylceramide  (cytosol)

70. 3-Phospho-D-erythronate hydro-lyase, EC 4.2.1.11
   3-Phospho-D-erythronate ⇌ H2O + Phosphoenol-4-deoxy-3-tetrulosonate  (cytosol)

71. Glycoprotein-N-acetyl-D-glucosaminyl-phospho-D-mannose, EC 3.1.4.45
   H2O + Glycoprotein N-acetyl-D-glucosaminyl-phospho-D-mannose → N-Acetyl-D-glucosamine + Glycoprotein phospho-D-mannose  (cytosol)

72. 1-(1-Alkenyl)-sn-glycero-3-phosphocholine acylhydrolase, EC 3.1.1.5
   H2O + 1-Alkenylglycerophosphocholine → H+ + Glycerophosphocholine + Alkenate  (cytosol)

73. rxn03282, EC 1.1.1.1
   NAD + 5beta-Cholestane-3alpha,7alpha,26-triol ⇌ NADH + H+ + 3alpha,7alpha-Dihydroxy-5beta-cholestan-26-al  (cytosol)

74. ATP:adenylylsulfate 3'-phosphotransferase, EC 2.7.1.25
   ATP + Adenylylselenate ⇌ ADP + H+ + 3'-Phosphoadenylylselenate  (cytosol)

75. Se-Adenosylselenohomocysteine hydrolase, EC 3.3.1.1
   H2O + Se-Adenosylselenohomocysteine ⇌ Adenosine + Selenohomocysteine  (cytosol)

76. Undecaprenyl-diphospho-N-acetylmuramoyl-(N-acetylglucosamine)-, EC 6.3.1.2
   ATP + NH3 + Undecaprenyl-diphospho-N-acetylmuramoyl--N-acetylglucosamine-L-ala-D-glu-meso-2-6-diaminopimeloyl-D-ala-D-ala → ADP + Phosphate + H+ + Undecaprenyl-diphospho-N-acetylmuramoyl-(N-acetylglucosamine)-L-alanyl-D-glutaminyl-meso-2,6-diaminopimeloyl-D-alanyl-D-alanine  (cytosol)

77. Gal-beta1->3GalNAc-beta1->4Gal-beta1->4Glc-beta1->1'Cer, EC 3.2.1.23
   H2O + GA1 → Galactose + GA2  (cytosol)

78. beta-D-Galactosyl-1,4-beta-D-glucosylceramide, EC 3.2.1.52
   H2O + GA2 → N-Acetyl-D-chondrosamine + LacCer  (cytosol)

79. Acylneuraminyl hydrolase, EC 3.2.1.18
   H2O + GQ1 → Neu5Ac + GT1b  (cytosol)

80. rxn03467, EC 3.2.1.18
   H2O + GT1b → Neu5Ac + GD1b  (cytosol)

81. rxn03548, EC 1.1.1.1
   trans-3-Chloro-2-propene-1-ol → 2 H+ + 3-Chloroallyl aldehyde  (cytosol)

82. rxn03549, EC 1.1.1.1
   cis-3-Chloro-2-propene-1-ol → 2 H+ + 3-Chloroallyl aldehyde  (cytosol)

83. trans-hexaprenyltranstransferase, EC 2.5.1.30
   Isopentenyldiphosphate + all-trans-Hexaprenyl diphosphate → PPi + all-trans-Heptaprenyl diphosphate  (cytosol)

84. rxn12008, EC 2.5.1.-
   Isopentenyldiphosphate + all-trans-Heptaprenyl diphosphate → PPi + Farnesylfarnesylgeraniol  (cytosol)

85. (E)-octaprenyl-diphosphate:isopentenyl-diphosphate, EC 2.5.1.11
   Isopentenyldiphosphate + Farnesylfarnesylgeraniol → PPi + Solanesyl diphosphate  (cytosol)

86. (E)-nonaprenyl-diphosphate:isopentenyl-diphosphatenonaprenyltranstransferase, EC 2.5.1.-
   Isopentenyldiphosphate + Solanesyl diphosphate → PPi + all trans Decaprenyl diphosphate  (cytosol)

87. di-trans,poly-cis-decaprenyl-diphosphate:isopentenyl-diphosphate, EC 2.5.1.31
   Isopentenyldiphosphate + all trans Decaprenyl diphosphate → PPi + Bactoprenyl diphosphate  (cytosol)

88. murein polymerizing transglycosylase 2 (three linked units)
   Undecaprenyl-diphospho-N-acetylmuramoyl--N-acetylglucosamine-L-ala-D-glu-meso-2-6-diaminopimeloyl-D-ala-D-ala + two linked disacharide pentapeptide murein units (uncrosslinked, middle of chain) ⇌ Bactoprenyl diphosphate + three linked disacharide pentapeptide murein units (uncrosslinked, middle of chain)  (cytosol)

89. murein crosslinking transpeptidase 1A:(A2pm->D-ala) (periplasm)
   three linked disacharide pentapeptide murein units (uncrosslinked, middle of chain) ⇌ 2 D-Alanine + three disacharide linked murein units (pentapeptide crosslinked tetrapeptide (A2pm->D-ala) tetrapeptide corsslinked tetrapeptide (A2pm->D-ala)) (middle of chain)  (cytosol)

90. D-alanine:oxygen oxidoreductase (deaminating), EC 1.4.3.3, 1.4.3.19
   H2O + O2 + D-Alanine → NH3 + Pyruvate + H2O2  (cytosol)

91. murein D,D-carboxypeptidase (murein5px4p) (periplasm), EC 3.4.16.4
   H2O + two disacharide linked murein units, pentapeptide crosslinked tetrapeptide (A2pm->D-ala) (middle of chain) ⇌ D-Alanine + two disacharide linked murein units, tetrapeptide corsslinked tetrapeptide (A2pm->D-ala) (middle of chain)  (cytosol)

92. murein D,D-carboxypeptidase (murein5px4px4p) (periplasm), EC 3.4.16.4
   H2O + three disacharide linked murein units (pentapeptide crosslinked tetrapeptide (A2pm->D-ala) tetrapeptide corsslinked tetrapeptide (A2pm->D-ala)) (middle of chain) ⇌ D-Alanine + three disacharide linked murein units (tetrapeptide crosslinked tetrapeptide (A2pm->D-ala) & tetrapeptide corsslinked tetrapeptide (A2pm->D-ala)) (middle of chain)  (cytosol)

93. murein D,D-carboxypeptidase (murein5p5p) (periplasm), EC 3.4.16.4
   H2O + two linked disacharide pentapeptide murein units (uncrosslinked, middle of chain) ⇌ D-Alanine + two linked disacharide pentapeptide and tetrapeptide murein units (uncrosslinked, middle of chain)  (cytosol)

94. murein D,D-carboxypeptidase (murein5p4p) (periplasm), EC 3.4.16.4
   H2O + two linked disacharide pentapeptide and tetrapeptide murein units (uncrosslinked, middle of chain) ⇌ D-Alanine + two linked disacharide tetrapeptide murein units (uncrosslinked, middle of chain)  (cytosol)

95. murein D,D-carboxypeptidase (murein5p3p) (periplasm), EC 3.4.16.4
   H2O + two linked disacharide pentapeptide and tripeptide murein units (uncrosslinked, middle of chain) ⇌ D-Alanine + two linked disacharide tetrapeptide and tripeptide murein units (uncrosslinked, middle of chain)  (cytosol)

96. murein L,D-carboxypeptidase (murein4p3p) (periplasm), EC 3.4.17.13
   H2O + two linked disacharide tetrapeptide and tripeptide murein units (uncrosslinked, middle of chain) ⇌ D-Alanine + two linked disacharide tripeptide murein units (uncrosslinked, middle of chain)  (cytosol)

97. murein D,D-endopeptidase (murein5px4p) (periplasm)
   H2O + two disacharide linked murein units, pentapeptide crosslinked tetrapeptide (A2pm->D-ala) (middle of chain) ⇌ two linked disacharide pentapeptide and tetrapeptide murein units (uncrosslinked, middle of chain)  (cytosol)

98. UDPMurAc(oyl-L-Ala-D-gamma-Glu-L-Lys-D-Ala-D-Ala):undecaprenyl-, EC 2.7.8.13
   Undecaprenylphosphate + UDP-N-acetylmuramoyl-L-alanyl-D-glutamyl-L-lysyl-D-alanyl-D-alanine ⇌ UMP + N-acetylmuramoyl-L-alanyl-D-glutamyl-L-lysyl-D-alanyl-D-alanine-diphosphoundecaprenol  (cytosol)

99. UDP-N-acetylglucosamine-N-acetylmuramyl-(pentapeptide)pyrophosphoryl-undecaprenol N-acetylglucosamine transferase, EC 2.4.1.227
   UDP-N-acetylglucosamine + N-acetylmuramoyl-L-alanyl-D-glutamyl-L-lysyl-D-alanyl-D-alanine-diphosphoundecaprenol ⇌ UDP + Undecaprenyl-diphospho-N-acetylmuramoyl-(N-acetylglucosamine)-L-alanyl-D-glutamyl-L-lysyl-D-alanyl-D-alanine  (cytosol)

100. Undecaprenyl-diphospho-N-acetylmuramoyl-(N-acetylglucosamine)-, EC 6.3.1.2
   ATP + NH3 + Undecaprenyl-diphospho-N-acetylmuramoyl-(N-acetylglucosamine)-L-alanyl-D-glutamyl-L-lysyl-D-alanyl-D-alanine → ADP + Phosphate + H+ + Undecaprenyl-diphospho-N-acetylmuramoyl-(N-acetylglucosamine)-L-alanyl-D-glutaminyl-L-lysyl-D-alanyl-D-alanine  (cytosol)

101. sarcosine:oxygen oxidoreductase (deaminating), EC 1.4.3.19
   H2O + O2 + Sarcosine → H2O2 + Glyoxalate + Methanamine  (cytosol)

102. N-ethylglycine:oxygen oxidoreductase (deaminating), EC 1.4.3.19
   H2O + O2 + N-Ethylglycine → H2O2 + Glyoxalate + Ethylamine  (cytosol)

103. L-serine:NADP+ 3-oxidoreductase, EC 1.1.1.276
   NADPH + H+ + 2-Aminomalonate semialdehyde → NADP + L-Serine  (cytosol)

104. Phosphatidylserine syntase (n-C12:0), EC 2.7.8.8
   L-Serine + CDP-1,2-didodecanoylglycerol → CMP + H+ + phosphatidylserine didodecanoyl  (cytosol)

105. Phosphatidylserine decarboxylase (n-C12:0), EC 4.1.1.65
   2 H+ + phosphatidylserine didodecanoyl ⇌ CO2 + phosphatidylethanolamine didodecanoyl  (cytosol)

106. Phosphatidylserine syntase (n-C14:0), EC 2.7.8.8
   L-Serine + CDP-1,2-ditetradecanoylglycerol → CMP + H+ + phosphatidylserine ditetradecanoyl  (cytosol)

107. Phosphatidylserine decarboxylase (n-C14:0), EC 4.1.1.65
   2 H+ + phosphatidylserine ditetradecanoyl ⇌ CO2 + phosphatidylethanolamine ditetradecanoyl  (cytosol)

108. Phosphatidylserine syntase (n-C14:1), EC 2.7.8.8
   L-Serine + CDP-1,2-ditetradec-7-enoylglycerol → CMP + H+ + phosphatidylserine ditetradec-7-enoyl  (cytosol)

109. Phosphatidylserine decarboxylase (n-C14:1), EC 4.1.1.65
   2 H+ + phosphatidylserine ditetradec-7-enoyl ⇌ CO2 + phosphatidylethanolamine ditetradec-7-enoyl  (cytosol)

110. Phosphatidylserine syntase (n-C16:0), EC 2.7.8.8
   L-Serine + CDP-1,2-dihexadecanoylglycerol → CMP + H+ + phosphatidylserine dihexadecanoyl  (cytosol)

111. Phosphatidylserine decarboxylase (n-C16:0), EC 4.1.1.65
   2 H+ + phosphatidylserine dihexadecanoyl ⇌ CO2 + phosphatidylethanolamine dihexadecanoyl  (cytosol)

112. Phosphatidylserine syntase (n-C16:1), EC 2.7.8.8
   L-Serine + CDP-1,2-dihexadec-9-enoylglycerol → CMP + H+ + phosphatidylserine dihexadec-9-enoyl  (cytosol)

113. Phosphatidylserine decarboxylase (n-C16:1), EC 4.1.1.65
   2 H+ + phosphatidylserine dihexadec-9-enoyl ⇌ CO2 + phosphatidylethanolamine dihexadec-9enoyl  (cytosol)

114. Phosphatidylserine syntase (n-C18:0), EC 2.7.8.8
   L-Serine + CDP-1,2-dioctadecanoylglycerol → CMP + H+ + phosphatidylserine dioctadecanoyl  (cytosol)

115. Phosphatidylserine decarboxylase (n-C18:0), EC 4.1.1.65
   2 H+ + phosphatidylserine dioctadecanoyl ⇌ CO2 + phosphatidylethanolamine dioctadecanoyl  (cytosol)

116. Phosphatidylserine syntase (n-C18:1), EC 2.7.8.8
   L-Serine + CDP-1,2-dioctadec-11-enoylglycerol → CMP + H+ + phosphatidylserine dioctadec-11-enoyl  (cytosol)

117. Phosphatidylserine decarboxylase (n-C18:1), EC 4.1.1.65
   2 H+ + phosphatidylserine dioctadec-11-enoyl ⇌ CO2 + phosphatidylethanolamine dioctadec-11-enoyl  (cytosol)

118. Phosphatidylserine syntase (Ecoli), EC 2.7.8.8
   L-Serine + CDP-diacylglycerol → CMP + phosphatidylserine (Ecoli)  (cytosol)

119. Phosphatidylserine decarboxylase (Ecoli), EC 4.1.1.65
   H+ + phosphatidylserine (Ecoli) → CO2 + Phosphatidylethanolamine (Ecoli)  (cytosol)

120. isoheptadecanoyl-CDPdiacylglycerol-serine O-phosphatidyltransferase, EC 2.7.8.8
   L-Serine + CDP-1,2-diisoheptadecanoylglycerol → CMP + H+ + Diisoheptadecanoylphosphatidylserine  (cytosol)

121. anteisoheptadecanoyl-CDPdiacylglycerol-serine O-phosphatidyltransferase, EC 2.7.8.8
   L-Serine + CDP-1,2-dianteisoheptadecanoylglycerol → CMP + H+ + Dianteisoheptadecanoylphosphatidylserine  (cytosol)

122. isotetradecanoyl-CDPdiacylglycerol-serine O-phosphatidyltransferase, EC 2.7.8.8
   L-Serine + CDP-1,2-diisotetradecanoylglycerol → CMP + H+ + Diisotetradecanoylphosphatidylserine  (cytosol)

123. isopentadecanoyl-CDPdiacylglycerol-serine O-phosphatidyltransferase, EC 2.7.8.8
   L-Serine + CDP-1,2-diisopentadecanoylglycerol → CMP + H+ + Diisopentadecanoylphosphatidylserine  (cytosol)

124. anteisopentadecanoyl-CDPdiacylglycerol-serine O-phosphatidyltransferase, EC 2.7.8.8
   L-Serine + CDP-1,2-dianteisopentadecanoylglycerol → CMP + H+ + Dianteisopentadecanoylphosphatidylserine  (cytosol)

125. isohexadecanoyl-CDPdiacylglycerol-serine O-phosphatidyltransferase, EC 2.7.8.8
   L-Serine + CDP-1,2-diisohexadecanoylglycerol → CMP + H+ + Diisohexadecanoylphosphatidylserine  (cytosol)

126. L-iditol:NAD+ 2-oxidoreductase, EC 1.1.1.14
   NADH + H+ + L-Sorbose → NAD + L-Iditol  (cytosol)

127. CoA:NADP+ oxidoreductase, EC 1.8.1.14
   NADPH + H+ + CoA-disulfide → NADP + 2 CoA  (cytosol)

128. 5'-ribonucleotide phosphohydrolase, EC 3.1.3.5
   H2O + 5'-Ribonucleotide → Phosphate + H+ + Ribonucleoside  (cytosol)

129. FACOAL140(ISO), EC 6.2.1.3
   ATP + CoA + H+ + fa1 → PPi + AMP + fa1coa  (cytosol)

130. G3POA_BS, EC 2.3.1.15
   Glycerol-3-phosphate + 0.1 Palmitoyl-CoA + 0.03 strcoa + 0.03 Myristoyl-CoA + 0.07 fa11coa + 0.17 fa12coa + 0.01 fa1coa + 0.2 fa3coa + 0.34 fa4coa + 0.05 fa6coa ⇌ CoA + 0.01 1ag3p_BS  (cytosol)

131. glycerol-3-phosphate O-acyltransferase, EC 2.3.1.15
   Glycerol-3-phosphate + 0.1 Palmitoyl-CoA + 0.03 strcoa + 0.03 Myristoyl-CoA + 0.07 Iso-C17:0 CoA + 0.17 Anteiso-C17:0 CoA + 0.01 Iso-C14:0 CoA + 0.2 Iso-C15:0 CoA + 0.34 Anteiso-C15:0 CoA + 0.05 Iso-C16:0 CoA ⇌ CoA + 0.01 1ag3p_BS  (cytosol)

132. isotetradecanoyl-glycerol-3-phosphate O-acyltransferase, EC 2.3.1.15
   Glycerol-3-phosphate + fa1coa → CoA + 1-isotetradecanoyl-sn-glycerol 3-phosphate  (cytosol)

133. isotetradecanoyl-1-acylglycerol-3-phosphate O-acyltransferase, EC 2.3.1.51
   fa1coa + 1-isotetradecanoyl-sn-glycerol 3-phosphate → CoA + 1,2-diisotetradecanoyl-sn-glycerol 3-phosphate  (cytosol)

134. FACOAL150(anteiso), EC 6.2.1.3
   ATP + CoA + H+ + fa4 → PPi + AMP + fa4coa  (cytosol)

135. anteisopentadecanoyl-glycerol-3-phosphate O-acyltransferase, EC 2.3.1.15
   Glycerol-3-phosphate + fa4coa → CoA + 1-anteisopentadecanoyl-sn-glycerol 3-phosphate  (cytosol)

136. anteisopentadecanoyl-1-acylglycerol-3-phosphate O-acyltransferase, EC 2.3.1.51
   fa4coa + 1-anteisopentadecanoyl-sn-glycerol 3-phosphate → CoA + 1,2-dianteisopentadecanoyl-sn-glycerol 3-phosphate  (cytosol)

137. FACOAL150(ISO), EC 6.2.1.3
   ATP + CoA + H+ + fa3 → PPi + AMP + fa3coa  (cytosol)

138. isopentadecanoyl-glycerol-3-phosphate O-acyltransferase, EC 2.3.1.15
   Glycerol-3-phosphate + fa3coa → CoA + 1-isopentadecanoyl-sn-glycerol 3-phosphate  (cytosol)

139. isopentadecanoyl-1-acylglycerol-3-phosphate O-acyltransferase, EC 2.3.1.51
   fa3coa + 1-isopentadecanoyl-sn-glycerol 3-phosphate → CoA + 1,2-diisopentadecanoyl-sn-glycerol 3-phosphate  (cytosol)

140. FACOAL160(ISO), EC 6.2.1.3
   ATP + CoA + H+ + fa6 → PPi + AMP + fa6coa  (cytosol)

141. isohexadecanoyl-glycerol-3-phosphate O-acyltransferase, EC 2.3.1.15
   Glycerol-3-phosphate + fa6coa → CoA + 1-isohexadecanoyl-sn-glycerol 3-phosphate  (cytosol)

142. isohexadecanoyl-1-acylglycerol-3-phosphate O-acyltransferase, EC 2.3.1.51
   fa6coa + 1-isohexadecanoyl-sn-glycerol 3-phosphate → CoA + 1,2-diisohexadecanoyl-sn-glycerol 3-phosphate  (cytosol)

143. FACOAL170(anteiso), EC 6.2.1.3
   ATP + CoA + H+ + fa12 → PPi + AMP + fa12coa  (cytosol)

144. anteisoheptadecanoyl-glycerol-3-phosphate O-acyltransferase, EC 2.3.1.15
   Glycerol-3-phosphate + fa12coa → CoA + 1-anteisoheptadecanoyl-sn-glycerol 3-phosphate  (cytosol)

145. anteisoheptadecanoyl-1-acylglycerol-3-phosphate O-acyltransferase, EC 2.3.1.51
   fa12coa + 1-anteisoheptadecanoyl-sn-glycerol 3-phosphate → CoA + 1,2-dianteisoheptadecanoyl-sn-glycerol 3-phosphate  (cytosol)

146. FACOAL170(ISO), EC 6.2.1.3
   ATP + CoA + H+ + fa11 → PPi + AMP + fa11coa  (cytosol)

147. isoheptadecanoyl-glycerol-3-phosphate O-acyltransferase, EC 2.3.1.15
   Glycerol-3-phosphate + fa11coa → CoA + 1-isoheptadecanoyl-sn-glycerol 3-phosphate  (cytosol)

148. isoheptadecanoyl-1-acylglycerol-3-phosphate O-acyltransferase, EC 2.3.1.51
   fa11coa + 1-isoheptadecanoyl-sn-glycerol 3-phosphate → CoA + 1,2-diisoheptadecanoyl-sn-glycerol 3-phosphate  (cytosol)

149. tetradecanoyl-ACP:[acyl-carrier-protein] transferase, EC 2.3.1.1
   CoA + Myristoyl-ACP ⇌ Myristoyl-CoA + ACP  (cytosol)

150. myristoyl-glycerol-3-phosphate O-acyltransferase, EC 2.3.1.15
   Glycerol-3-phosphate + Myristoyl-CoA → CoA + 1-tetradecanoyl-sn-glycerol 3-phosphate  (cytosol)

151. 1-tetradecanoyl-sn-glycerol 3-phosphate O-acyltransferase (n-C14:0), EC 2.3.1.51
   Myristoyl-ACP + 1-tetradecanoyl-sn-glycerol 3-phosphate → ACP + 1,2-ditetradecanoyl-sn-glycerol 3-phosphate  (cytosol)

152. 1-tetradec-7-enoyl-sn-glycerol 3-phosphate O-acyltransferase (n-C14:1), EC 2.3.1.51
   Tetradecenoyl-ACP + 1-tetradec-7-enoyl-sn-glycerol 3-phosphate ⇌ ACP + 1,2-ditetradec-7-enoyl-sn-glycerol 3-phosphate  (cytosol)

153. 1-octadec-7-enoyl-sn-glycerol 3-phosphate O-acyltransferase (n-C18:1), EC 2.3.1.51
   Octadecenoyl-ACP + 1-octadec-11-enoyl-sn-glycerol 3-phosphate ⇌ ACP + 1,2-dioctadec-11-enoyl-sn-glycerol 3-phosphate  (cytosol)

154. glycerol-3-phosphate acyltransferase (C14:1), EC 2.3.1.15
   Glycerol-3-phosphate + Tetradecenoyl-ACP ⇌ ACP + 1-tetradec-7-enoyl-sn-glycerol 3-phosphate  (cytosol)

155. glycerol-3-phosphate acyltransferase (C18:1), EC 2.3.1.15
   Glycerol-3-phosphate + Octadecenoyl-ACP ⇌ ACP + 1-octadec-11-enoyl-sn-glycerol 3-phosphate  (cytosol)

156. Lysophospholipase L1 (2-acylglycerophosphotidate, n-C18:1) (periplasm), EC 3.1.1.5
   H2O + 1-octadec-11-enoyl-sn-glycerol 3-phosphate → H+ + Glycerol-3-phosphate + octadecenoate  (cytosol)

157. glycerol-3-phosphate acyltransferase (C12:0), EC 2.3.1.15
   Glycerol-3-phosphate + Dodecanoyl-ACP → ACP + 1-dodecanoyl-sn-glycerol 3-phosphate  (cytosol)

158. 1-tetradecanoyl-sn-glycerol 3-phosphate O-acyltransferase (n-C12:0), EC 2.3.1.51
   Dodecanoyl-ACP + 1-dodecanoyl-sn-glycerol 3-phosphate → ACP + 1,2-didodecanoyl-sn-glycerol 3-phosphate  (cytosol)

159. Lysophospholipase L1 (2-acylglycerophosphotidate, n-C12:0) (periplasm), EC 3.1.1.5
   H2O + 1-dodecanoyl-sn-glycerol 3-phosphate → H+ + Glycerol-3-phosphate + ddca  (cytosol)

160. glycerol-3-phosphate acyltransferase (C14:0), EC 2.3.1.15
   Glycerol-3-phosphate + Myristoyl-ACP → ACP + 1-tetradecanoyl-sn-glycerol 3-phosphate  (cytosol)

161. Lysophospholipase L1 (2-acylglycerophosphotidate, n-C14:0) (periplasm), EC 3.1.1.5
   H2O + 1-tetradecanoyl-sn-glycerol 3-phosphate → H+ + Glycerol-3-phosphate + Myristic acid  (cytosol)

162. glycerol-3-phosphate acyltransferase (C16:0), EC 2.3.1.15
   Glycerol-3-phosphate + Palmitoyl-ACP → ACP + 1-hexadecanoyl-sn-glycerol 3-phosphate  (cytosol)

163. 1-hexadecanoyl-sn-glycerol 3-phosphate O-acyltransferase (n-C16:0), EC 2.3.1.51
   Palmitoyl-ACP + 1-hexadecanoyl-sn-glycerol 3-phosphate → ACP + 1,2-dihexadecanoyl-sn-glycerol 3-phosphate  (cytosol)

164. Lysophospholipase L1 (2-acylglycerophosphotidate, n-C16:0) (periplasm), EC 3.1.1.5
   H2O + 1-hexadecanoyl-sn-glycerol 3-phosphate → H+ + Glycerol-3-phosphate + Palmitate  (cytosol)

165. glycerol-3-phosphate acyltransferase (C16:1), EC 2.3.1.15
   Glycerol-3-phosphate + Hexadecenoyl-ACP → ACP + 1-hexadec-9-enoyl-sn-glycerol 3-phosphate  (cytosol)

166. 1-hexadec-7-enoyl-sn-glycerol 3-phosphate O-acyltransferase (n-C16:1), EC 2.3.1.51
   Hexadecenoyl-ACP + 1-hexadec-9-enoyl-sn-glycerol 3-phosphate → ACP + 1,2-dihexadec-9-enoyl-sn-glycerol 3-phosphate  (cytosol)

167. Lysophospholipase L1 (2-acylglycerophosphotidate, n-C16:1) (periplasm), EC 3.1.1.5
   H2O + 1-hexadec-9-enoyl-sn-glycerol 3-phosphate → H+ + Glycerol-3-phosphate + hexadecenoate  (cytosol)

168. glycerol-3-phosphate acyltransferase (C18:0), EC 2.3.1.15
   Glycerol-3-phosphate + Octadecanoyl-ACP → ACP + 1-octadecanoyl-sn-glycerol 3-phosphate  (cytosol)

169. 1-octadecanoyl-sn-glycerol 3-phosphate O-acyltransferase (n-C18:0), EC 2.3.1.51
   Octadecanoyl-ACP + 1-octadecanoyl-sn-glycerol 3-phosphate → ACP + 1,2-dioctadecanoyl-sn-glycerol 3-phosphate  (cytosol)

170. Lysophospholipase L1 (2-acylglycerophosphotidate, n-C18:0) (periplasm), EC 3.1.1.5
   H2O + 1-octadecanoyl-sn-glycerol 3-phosphate → H+ + Glycerol-3-phosphate + ocdca  (cytosol)

171. Phosphatidylglycerol synthase (n-C12:0), EC 2.7.8.5
   Glycerol-3-phosphate + CDP-1,2-didodecanoylglycerol ⇌ CMP + Phosphatidylglycerophosphate didodecanoyl  (cytosol)

172. Phosphatidylglycerol synthase (n-C14:0), EC 2.7.8.5
   Glycerol-3-phosphate + CDP-1,2-ditetradecanoylglycerol ⇌ CMP + Phosphatidylglycerophosphate ditetradecanoyl  (cytosol)

173. Phosphatidylglycerol synthase (n-C14:1), EC 2.7.8.5
   Glycerol-3-phosphate + CDP-1,2-ditetradec-7-enoylglycerol ⇌ CMP + Phosphatidylglycerophosphate ditetradec-7-enoyl  (cytosol)

174. Phosphatidylglycerol synthase (n-C16:0), EC 2.7.8.5
   Glycerol-3-phosphate + CDP-1,2-dihexadecanoylglycerol → CMP + Phosphatidylglycerophosphate dihexadecanoyl  (cytosol)

175. Phosphatidylglycerol synthase (n-C16:1), EC 2.7.8.5
   Glycerol-3-phosphate + CDP-1,2-dihexadec-9-enoylglycerol ⇌ CMP + Phosphatidylglycerophosphate dihexadec-9-enoyl  (cytosol)

176. Phosphatidylglycerol synthase (n-C18:0), EC 2.7.8.5
   Glycerol-3-phosphate + CDP-1,2-dioctadecanoylglycerol ⇌ CMP + Phosphatidylglycerophosphate dioctadecanoyl  (cytosol)